Pentose phosphate pathway in Myroides odoratimimus CCUG 12700
Subsystem of AGORA2 Myroides odoratimimus CCUG 12700, a genome-scale metabolic model of Myroides odoratimimus CCUG 12700, version 2.01. It holds 11 reactions and 10 genes.
Reactions are grouped by the subsystem they have in other AGORA2 strains.

1. Deoxyribokinase (DRBK), EC 2.7.1.15
   ATP + 2-deoxy-D-ribose => 2-deoxy-D-ribose 5-phosphate(2-) + ADP + proton  (cytoplasm)
   Genes: HMPREF9713_RS14455

2. 2-Deoxy-D-ribose-5-phosphate acetaldehyde-lyase (DRPAr), EC 4.1.2.4
   2-deoxy-D-ribose 5-phosphate(2-) <=> Acetaldehyde + Glyceraldehyde 3-phosphate  (cytoplasm)
   Genes: HMPREF9713_RS13340

3. Transaldolase (TALA), EC 2.2.1.2
   Glyceraldehyde 3-phosphate + Sedoheptulose 7-phosphate <=> D-Erythrose 4-phosphate + D-Fructose 6-phosphate  (cytoplasm)
   Genes: HMPREF9713_RS05400

4. Sedoheptulose 1,7-bisphosphate D-glyceraldehyde-3-phosphate-lyase (FBA3), EC 4.1.2.13
   Sedoheptulose 1,7-bisphosphate <=> Dihydroxyacetone phosphate + D-Erythrose 4-phosphate  (cytoplasm)
   Genes: HMPREF9713_RS13760

5. Transketolase (TKT2), EC 2.2.1.1
   D-Erythrose 4-phosphate + D-xylulose 5-phosphate(2-) <=> D-Fructose 6-phosphate + Glyceraldehyde 3-phosphate  (cytoplasm)
   Genes: HMPREF9713_RS00080 or HMPREF9713_RS00075

6. Transketolase (TKT1), EC 2.2.1.1
   alpha-D-Ribose 5-phosphate + D-xylulose 5-phosphate(2-) <=> Glyceraldehyde 3-phosphate + Sedoheptulose 7-phosphate  (cytoplasm)
   Genes: HMPREF9713_RS00080 or HMPREF9713_RS00075

7. ATPSedoheptulose 7-phosphate 1-phosphotransferase (PFK_3), EC 2.7.1.11
   ATP + Sedoheptulose 7-phosphate => ADP + proton + Sedoheptulose 1,7-bisphosphate  (cytoplasm)
   Genes: HMPREF9713_RS06970

8. Ribokinase (RBK), EC 2.7.1.15
   ATP + D-ribose => ADP + proton + alpha-D-Ribose 5-phosphate  (cytoplasm)
   Genes: HMPREF9713_RS14455

9. Phosphoribosylpyrophosphate Synthetase (PRPPS), EC 2.7.6.1
   ATP + alpha-D-Ribose 5-phosphate <=> AMP + proton + 5-Phospho-alpha-D-ribose 1-diphosphate  (cytoplasm)
   Genes: HMPREF9713_RS14250

10. Ribose-5-Phosphate Isomerase (RPI), EC 5.3.1.6
   alpha-D-Ribose 5-phosphate <=> D-ribulose 5-phosphate(2-)  (cytoplasm)
   Genes: HMPREF9713_RS10415

11. Ribulose 5-Phosphate 3-Epimerase (RPE), EC 5.1.3.1
   D-ribulose 5-phosphate(2-) <=> D-xylulose 5-phosphate(2-)  (cytoplasm)
   Genes: HMPREF9713_RS15625

Genes: HMPREF9713_RS14455, HMPREF9713_RS13340, HMPREF9713_RS13760, HMPREF9713_RS06970, HMPREF9713_RS14250, HMPREF9713_RS15625, HMPREF9713_RS10415, HMPREF9713_RS05400, HMPREF9713_RS00080, HMPREF9713_RS00075